2014_08_21_two_models (marichards/methanococcus): Vitamin B6 metabolism
Organism: an organism or community that the file does not name
3 reactions and 3 genes.
The model file names no subsystems; reactions are grouped by the subsystem or pathway that their identifiers have in BiGG, VMH, KEGG or MetaCyc, so a group may be only a fragment of its pathway.

- H2O + 4-Phosphonooxy-threonine => H + Phosphate + 4-Hydroxy-L-threonine in the cytosol. O-Phospho-4-hydroxy-L-threonine phospho-lyase (adding water) (EC 4.2.3.1), encoded by mmp0135.
- L-Glutamine + Glyceraldehyde3-phosphate + D-Ribulose5-phosphate => 2 H + 3 H2O + Phosphate + L-Glutamate + Pyridoxal_phosphate in the cytosol. rxn05144, encoded by mmp0103 or mmp1656.
- H + 2-Amino-3-oxo-4-phosphonooxybutyrate => CO2 + 3-Amino-2-oxopropyl_phosphate in the cytosol. rxn05116, no gene assigned.

Genes: mmp0135, mmp0103, mmp1656